Toluene degradation in Chlamydophila psittaci (strain ATCC VR-125 / 6BC)
Subsystem of Path2Models BMID000000140742, a genome-scale metabolic model of Chlamydophila psittaci (strain ATCC VR-125 / 6BC). It holds 1 reaction and 1 gene.
The model assigns no subsystems; reactions are grouped by the KEGG pathway of their KEGG reaction, so a group may be only a fragment of its pathway. Arrows are two-way because the pipeline did not curate directions.

- H2O + 3-phenylphenol + NADP(+) <=> H(+) + dioxygen + NADPH + toluene in the intracellular. Toluene,NADPH:oxogen oxidoreductase (3-hydroxylating) (EC 1.14.13.-), encoded by CPSIT_1031.